Cardiolipin Biosynthesis CL(18:2(9Z,12Z)/16:1(9Z)/20:3(11Z,14Z,17Z)/18:0) (SMP0657034)

Organism: Rattus norvegicus
Category: Metabolite Pathway / Metabolic
Propagated by homology from SMP0217133

Summary:
Cardiolipin (CL) is an important component of the inner mitochondrial membrane where it constitutes about 20% of the total lipid composition. It is essential for the optimal function of numerous enzymes that are involved in mitochondrial energy metabolism (Wikipedia). Cardiolipin biosynthesis occurs mainly in the mitochondria, but there also exists an alternative synthesis route for CDP-diacylglycerol that takes place in the endoplasmic reticulum. This second route may supplement this pathway. All membrane-localized enzymes are coloured dark green in the image. First, dihydroxyacetone phosphate (or glycerone phosphate) from glycolysis is used by the cytosolic enzyme glycerol-3-phosphate dehydrogenase [NAD(+)] to synthesize sn-glycerol 3-phosphate. Second, the mitochondrial outer membrane enzyme glycerol-3-phosphate acyltransferase esterifies an acyl-group to the sn-1 position of sn-glycerol 3-phosphate to form 1-acyl-sn-glycerol 3-phosphate (lysophosphatidic acid or LPA). Third, the enzyme 1-acyl-sn-glycerol-3-phosphate acyltransferase converts LPA into phosphatidic acid (PA or 1,2-diacyl-sn-glycerol 3-phosphate) by esterifying an acyl-group to the sn-2 position of the glycerol backbone. PA is then transferred to the inner mitochondrial membrane to continue cardiolipin synthesis. Fourth, magnesium-dependent phosphatidate cytidylyltransferase catalyzes the conversion of PA into CDP-diacylglycerol. Fifth, CDP-diacylglycerol--glycerol-3-phosphate 3-phosphatidyltransferase synthesizes phosphatidylglycerophosphate (PGP). Sixth, phosphatidylglycerophosphatase and protein-tyrosine phosphatase dephosphorylates PGP to form phosphatidylglycerol (PG). Last, cardiolipin synthase catalyzes the synthesis of cardiolipin by transferring a phosphatidyl group from a second CDP-diacylglycerol to PG. It requires a divalent metal cation cofactor.

References:
PMID 15057822, PMID 22673903, PMID 15489334, PMID 15632090